Cysteine and methionine metabolism in an organism or community that the file does not name
Subsystem of S7_minglc_871_04-11-2021 (andreas-wagner-uzh/community-assembly-2022), a genome-scale metabolic model of an organism or community that the file does not name. It holds 5 reactions.
The model file names no subsystems; reactions are grouped by the subsystem or pathway that their identifiers have in BiGG, VMH, KEGG or MetaCyc, so a group may be only a fragment of its pathway.

reaction | equation | compartment | EC | gene rule | PMID
R00895: L-Cysteine:2-oxoglutarate aminotransferase | 2-Oxoglutarate + L-Cysteine ⇌ L-Glutamate + mercppyr | cytosol | - | - | -
R00782: L-Cysteine L-homocysteine-lyase (deaminating) | H2O + L-Cysteine ⇌ NH3 + Pyruvate + H2S | cytosol | - | - | -
R00192: S-Adenosyl-L-homocysteine hydrolase | H2O + S-Adenosyl-homocysteine → Homocysteine + adn | cytosol | - | - | -
R07633: 3-sulfolactate bisulfite-lyase | 3-Sulfolactate → Pyruvate + H+ + Sulfite | cytosol | - | - | -
R00893: L-Cysteine:oxygen oxidoreductase | O2 + L-Cysteine → 3sala | cytosol | - | - | -